B_wexlerae (DriesClose/Validation-PaRMMoSaHN): NAD salvage pathway III (to nicotinamide riboside)
Organism: an organism or community that the file does not name
17 reactions and 2 genes.

- H2O + NAD → 2 H+ + AMP + Nicotinamide ribonucleotide in the cytosol. NAD+ phosphohydrolase (EC 3.6.1.23, 3.6.1.9, 3.6.1.19), encoded by KMAKEL_02120.
- H2O + Nicotinamide ribonucleotide → Phosphate + N-Ribosylnicotinamide in the cytosol. Nicotinamide ribonucleotide phosphohydrolase (EC 3.1.3.5), encoded by KMAKEL_13225.
- H2O + AMP → Phosphate + Adenosine in the cytosol. Adenosine 5'-monophosphate phosphohydrolase (EC 3.1.3.5), encoded by KMAKEL_13225.
- H2O + CMP → Phosphate + Cytidine in the cytosol. Cytidine-5'-monophosphate phosphohydrolase (EC 3.1.3.5), encoded by KMAKEL_13225.
- H2O + UMP → Phosphate + Uridine in the cytosol. Uridine 5'-monophosphate phosphohydrolase (EC 3.1.3.5), encoded by KMAKEL_13225.
- H2O + IMP → Phosphate + Inosine in the cytosol. Inosine 5'-monophosphate phosphohydrolase (EC 3.1.3.5), encoded by KMAKEL_13225.
- H2O + GMP → Phosphate + Guanosine in the cytosol. Guanosine 5'-monophosphate phosphohydrolase (EC 3.1.3.5), encoded by KMAKEL_13225.
- H2O + dTMP → Phosphate + Thymidine in the cytosol. Thymidylate 5'-phosphohydrolase (EC 3.1.3.5), encoded by KMAKEL_13225.
- H2O + dCMP → Phosphate + Deoxycytidine in the cytosol. 2'-Deoxycytidine 5'-monophosphate phosphohydrolase (EC 3.1.3.5), encoded by KMAKEL_13225.
- H2O + dGMP → Phosphate + Deoxyguanosine in the cytosol. 2'-Deoxyguanosine 5'-monophosphate phosphohydrolase (EC 3.1.3.5), encoded by KMAKEL_13225.
- H2O + dAMP → Phosphate + Deoxyadenosine in the cytosol. 2'-Deoxyadenosine 5'-monophosphate phosphohydrolase (EC 3.1.3.5), encoded by KMAKEL_13225.
- H2O + dUMP → Phosphate + Deoxyuridine in the cytosol. 2'-Deoxyuridine 5'-monophosphate phosphohydrolase (EC 3.1.3.5), encoded by KMAKEL_13225.
- H2O + XMP → Phosphate + Xanthosine in the cytosol. Xanthosine 5'-phosphate phosphohydrolase (EC 3.1.3.5), encoded by KMAKEL_13225.
- H2O + Deamido-NAD → 2 H+ + AMP + Nicotinate ribonucleotide in the cytosol. Deamino-NAD+ nucleotidohydrolase (EC 3.6.1.23, 3.6.1.9, 3.6.1.19), encoded by KMAKEL_02120.
- H2O + Nicotinate ribonucleotide → Phosphate + Nicotinate D-ribonucleoside in the cytosol. Nicotinate D-ribonucleotide phosphohydrolase (EC 3.1.3.5), encoded by KMAKEL_13225.
- H2O + 5'-Ribonucleotide → Phosphate + H+ + Ribonucleoside in the cytosol. 5'-ribonucleotide phosphohydrolase (EC 3.1.3.5), encoded by KMAKEL_13225.
- H2O + dIMP → Phosphate + Deoxyinosine in the cytosol. 5'-nucleotidase (dIMP) (EC 3.1.3.5), encoded by KMAKEL_13225.